One subsystem of AGORA2 Streptococcus mutans NLML5, a genome-scale metabolic model of Streptococcus mutans NLML5, version 2.01: 15 reactions and 9 genes.

1. S-Adenosyl-L-methionine:zymosterol C-methyltransferase
   S-Adenosyl-L-methionine + zymosterol ⇌ S-Adenosyl-L-homocysteine + Fecosterol + proton  (cytosol)
   Genes: SMU70_RS03015 or WP_002267987.1

2. S-Adenosyl-L-methionine: Cycloartenol Methyltransferase
   S-Adenosyl-L-methionine + Cycloartenol ⇌ 24-Methylenecycloartanol + S-Adenosyl-L-homocysteine + proton  (cytosol)
   Genes: SMU70_RS03015 or WP_002267987.1

3. hydroxycinnamoyl-CoA:anthocyanidin 3,5-diglucoside 5-O-glucoside-6-O-hydroxycinnamoyltransferase
   Caffeoyl-CoA + Pelargonidin 3,5-di-beta-D-glucoside ⇌ Coenzyme A + proton + Pelargonidin 3-glucoside 5-caffeoylglucoside  (cytosol)
   Genes: SMU70_RS03390

4. hydroxycinnamoyl-CoA:anthocyanidin 3,5-diglucoside 5-O-glucoside-6-O-hydroxycinnamoyltransferase
   Caffeoyl-CoA + Delphinidin 3,5-diglucoside ⇌ Coenzyme A + Delphinidin 3-glucoside 5-caffoyl-glucoside + proton  (cytosol)
   Genes: SMU70_RS03390

5. hydroxycinnamoyl-CoA:anthocyanidin 3,5-diglucoside 5-O-glucoside-6-O-hydroxycinnamoyltransferase
   4-coumaroyl-CoA(4-) + Pelargonidin 3,5-di-beta-D-glucoside ⇌ Pelargonidin 3-O-beta-D-glucoside 5-O-(6-coumaroyl-beta-D-glucoside) + Coenzyme A  (cytosol)
   Genes: SMU70_RS03390

6. hydroxycinnamoyl-CoA:anthocyanidin 3,5-diglucoside 5-O-glucoside-6-O-hydroxycinnamoyltransferase
   4-coumaroyl-CoA(4-) + Delphinidin 3,5-diglucoside ⇌ Delphinidin 3-O-beta-D-glucoside 5-O-(6-coumaroyl-beta-D-glucoside) + Coenzyme A  (cytosol)
   Genes: SMU70_RS03390

7. hydroxycinnamoyl-CoA:anthocyanidin 3,5-diglucoside 5-O-glucoside-6-O-hydroxycinnamoyltransferase
   Caffeoyl-CoA + Cyanin ⇌ Cyanidin 3-glucoside 5-caffeoylglucoside + Coenzyme A + proton  (cytosol)
   Genes: SMU70_RS03390

8. hydroxycinnamoyl-CoA:anthocyanidin 3,5-diglucoside 5-O-glucoside-6-O-hydroxycinnamoyltransferase
   4-coumaroyl-CoA(4-) + Cyanin ⇌ Cyanidin 3-O-beta-D-glucoside 5-O-(6-coumaroyl-beta-D-glucoside) + Coenzyme A  (cytosol)
   Genes: SMU70_RS03390

9. (R)-mandelate:NAD+ 2-oxidoreductase
   Nicotinamide adenine dinucleotide + (R)-Mandelate ⇌ Benzoylformate + proton + Nicotinamide adenine dinucleotide - reduced  (cytosol)
   Genes: SMU70_RS03195 or WP_002286702.1

10. (R)-(+)-Citronellal:NAD+ Oxidoreductase
   Water + Nicotinamide adenine dinucleotide + (R)-(+)-Citronellal ⇌ Citronellate + 2 proton + Nicotinamide adenine dinucleotide - reduced  (cytosol)
   Genes: WP_002286702.1 or SMU70_RS03195

11. (S)-(-)-Citronellal:NAD+ Oxidoreductase
   Water + Nicotinamide adenine dinucleotide + (S)-3,7-Dimethyloct-6-enal ⇌ Citronellate + 2 proton + Nicotinamide adenine dinucleotide - reduced  (cytosol)
   Genes: SMU70_RS03195 or WP_002286702.1

12. thiomorpholine-3-carboxylate:NADP+ 5,6-oxidoreductase
   Nicotinamide adenine dinucleotide phosphate + Thiomorpholine 3-carboxylate ⇌ 3,4-Dehydrothiomorpholine-3-carboxylate + proton + Nicotinamide adenine dinucleotide phosphate - reduced  (cytosol)
   Genes: I6L88_RS03975 [WP_002262251.1]

13. thiomorpholine-3-carboxylate:NAD+ 5,6-oxidoreductase
   Nicotinamide adenine dinucleotide + Thiomorpholine 3-carboxylate ⇌ 3,4-Dehydrothiomorpholine-3-carboxylate + proton + Nicotinamide adenine dinucleotide - reduced  (cytosol)
   Genes: I6L88_RS03975 [WP_002262251.1]

14. violaxanthin-neoxanthin isomerase (epoxide-opening)
   Violaxanthin ⇌ Neoxanthin  (cytosol)
   Genes: SMU70_RS01885 or WP_002286743.1 or WP_002263410.1

15. violaxanthin-neoxanthin isomerase (epoxide-opening)
   9-cis-Neoxanthin ⇌ 9-cis-Violaxanthin  (cytosol)
   Genes: SMU70_RS01885 or WP_002286743.1 or WP_002263410.1

Genes: SMU70_RS03015, WP_002267987.1, SMU70_RS03390, SMU70_RS03195, WP_002286702.1, I6L88_RS03975, SMU70_RS01885, WP_002286743.1, WP_002263410.1

Subsystem: Flavonoid, isoflavonoid, and polyphenol metabolism